Lactobacillus salivarius NIAS840 (Tjmoutinho/Lactobacillus): Anthocyanin biosynthesis
Organism: Ligilactobacillus salivarius NIAS840
6 reactions and 1 gene.
The model file names no subsystems; reactions are grouped by the subsystem or pathway that their identifiers have in BiGG, VMH, KEGG or MetaCyc, so a group may be only a fragment of its pathway.

reaction | equation | compartment | EC | gene rule | PMID
hydroxycinnamoyl-CoA:anthocyanidin 3,5-diglucoside 5-O-glucoside-6'''-O-hydroxycinnamoyltransferase | 4-Coumaroyl-CoA + Pelargonin ⇌ CoA + Pelargonidin 3-O-beta-D-glucoside 5-O-(6-coumaroyl-beta-D-glucoside) | cytosol | 2.3.1.153 | 1029822_._3_._peg_._36 | -
hydroxycinnamoyl-CoA:anthocyanidin 3,5-diglucoside 5-O-glucoside-6'''-O-hydroxycinnamoyltransferase | Caffeoyl-CoA + Cyanin ⇌ CoA + Cyanidin 3-glucoside 5-caffeoylglucoside | cytosol | 2.3.1.153 | 1029822_._3_._peg_._36 | -
hydroxycinnamoyl-CoA:anthocyanidin 3,5-diglucoside 5-O-glucoside-6'''-O-hydroxycinnamoyltransferase | Caffeoyl-CoA + Delphin ⇌ CoA + Delphinidin 3-glucoside 5-caffoyl-glucoside | cytosol | 2.3.1.153 | 1029822_._3_._peg_._36 | -
hydroxycinnamoyl-CoA:anthocyanidin 3,5-diglucoside 5-O-glucoside-6'''-O-hydroxycinnamoyltransferase | 4-Coumaroyl-CoA + Delphin ⇌ CoA + Delphinidin 3-O-beta-D-glucoside 5-O-(6-coumaroyl-beta-D-glucoside) | cytosol | 2.3.1.153 | 1029822_._3_._peg_._36 | -
hydroxycinnamoyl-CoA:anthocyanidin 3,5-diglucoside 5-O-glucoside-6'''-O-hydroxycinnamoyltransferase | Caffeoyl-CoA + Pelargonin ⇌ CoA + Pelargonidin 3-glucoside 5-caffeoylglucoside | cytosol | 2.3.1.153 | 1029822_._3_._peg_._36 | -
hydroxycinnamoyl-CoA:anthocyanidin 3,5-diglucoside 5-O-glucoside-6'''-O-hydroxycinnamoyltransferase | 4-Coumaroyl-CoA + Cyanin ⇌ CoA + Cyanidin 3-O-beta-D-glucoside 5-O-(6-coumaroyl-beta-D-glucoside) | cytosol | 2.3.1.153 | 1029822_._3_._peg_._36 | -